cvulgaris_SEED_model (BioSystemsUM/merlinv4_paper): chlorophyll a biosynthesis II
Organism: an organism or community that the file does not name
3 reactions and 1 gene.
The model file names no subsystems; reactions are grouped by the subsystem or pathway that their identifiers have in BiGG, VMH, KEGG or MetaCyc, so a group may be only a fragment of its pathway.

1. RXN-7664, EC 1.3.1.-
   NADPH + H+ + GG-chl a => NADP + dihydroGG-chl a  (stroma_0)
   Genes: maker_Scaffold_458-augustus-gene-0.118-mRNA-1

2. RXN-7665, EC 1.3.1.-
   NADPH + H+ + dihydroGG-chl a => NADP + tetrahydroGG-chl a  (stroma_0)
   Genes: maker_Scaffold_458-augustus-gene-0.118-mRNA-1

3. RXN-7666, EC 1.3.1.-
   NADPH + H+ + tetrahydroGG-chl a <=> NADP + Chlorophyll a  (stroma_0)
   Genes: maker_Scaffold_458-augustus-gene-0.118-mRNA-1